Glutamate metabolism in an organism or community that the file does not name
Subsystem of SRR9220364.asm1 (Gibbons-Lab/2021_microbiome_course_data), a genome-scale metabolic model of an organism or community that the file does not name. It holds 7 reactions and 13 genes.
The model file names no subsystems; reactions are grouped by the subsystem or pathway that their identifiers have in BiGG, VMH, KEGG or MetaCyc, so a group may be only a fragment of its pathway.

1. UDP N acetylglucosamine diphosphorylase, EC 2.7.7.23
   N-Acetyl-D-glucosamine 1-phosphate + H+ + UTP ⇌ Diphosphate + UDP-N-acetyl-D-galactosamine  (cytosol)
   Genes: k141_9_357
   MetaNetX MNXR105047

2. Glutamine synthetase, EC 6.3.1.2
   ATP + L-Glutamate + Ammonium → ADP + L-Glutamine + H+ + Phosphate  (cytosol)
   Genes: k141_21_156 or k141_9_530
   Rhea 16169, 16170; KEGG R00253; MetaNetX MNXR100024

3. Glutaminase, EC 1.4.1.13, 1.4.7.1, 3.5.1.2, 3.5.1.38, 4.3.3.6, 6.3.4.2, 6.3.5.2, 6.3.5.4, 6.3.5.5
   L-Glutamine + H2O → L-Glutamate + Ammonium  (cytosol)
   Genes: k141_9_250 or k141_9_322 or k141_9_79 or k141_9_80 or (k141_28_3 and k141_28_4)
   Rhea 15889, 15890; KEGG R00256; MetaNetX MNXR100030

4. Glutamate dehydrogenase  NAD, EC 1.4.1.2, 1.4.1.3, 1.4.1.4
   L-Glutamate + H2O + NAD+ ⇌ 2-Oxoglutarate + H+ + NADH + Ammonium  (cytosol)
   Genes: k141_13_15
   Rhea 15133, 15134; KEGG R00243; MetaNetX MNXR100085

5. Glutamate dehydrogenase (NADP), EC 1.4.1.13, 1.4.1.3, 1.4.1.4
   L-Glutamate + H2O + NADP+ ⇌ 2-Oxoglutarate + H+ + NADPH + Ammonium  (cytosol)
   Genes: k141_13_15 or (k141_13_53 and k141_9_321)
   Rhea 11612, 11613; KEGG R00248; MetaNetX MNXR100086

6. Glutamate synthase  NADH2, EC 1.4.1.14
   2-Oxoglutarate + L-Glutamine + H+ + NADH → 2 L-Glutamate + NAD+  (cytosol)
   Genes: k141_8_19 or k141_9_321 or k141_9_322 or (k141_9_321 and k141_9_322)
   Rhea 13753, 13754; KEGG R00093; MetaNetX MNXR100289

7. Glutamate synthase (NADPH), EC 1.4.1.13
   2-Oxoglutarate + L-Glutamine + H+ + NADPH → 2 L-Glutamate + NADP+  (cytosol)
   Genes: k141_8_19 or k141_9_321 or k141_9_322 or (k141_13_53 and k141_9_321) or (k141_9_321 and k141_9_322)
   Rhea 15501, 15502; KEGG R00114; MetaNetX MNXR100291

Genes: k141_21_156, k141_9_530, k141_13_15, k141_13_53, k141_9_321, k141_9_250, k141_9_322, k141_9_79, k141_9_80, k141_28_3, k141_28_4, k141_8_19, k141_9_357